Nitrogen metabolism in an organism or community that the file does not name
Subsystem of C1M14 (sirno/niche_expansion_data), a genome-scale metabolic model of an organism or community that the file does not name. It holds 12 reactions and 13 genes.
The model file names no subsystems; reactions are grouped by the subsystem or pathway that their identifiers have in BiGG, VMH, KEGG or MetaCyc, so a group may be only a fragment of its pathway.

- Agmatine + H2O -> H+ + Ammonium + N-Carbamoylputrescine in the cytosol. Agmatine deaminase (EC 3.5.3.12), encoded by SEED_fig_6666666_289154_peg_2896.
- 2 H+ + 2 H2O + N-Carbamoylputrescine -> Bicarbonate + Ammonium + Putrescine in the cytosol. N-carbamoylputrescine amidohydrolase, encoded by SEED_fig_6666666_289154_peg_2895.
- Cyanate + 3 H+ + Bicarbonate -> 2 CO2 + Ammonium in the cytosol. Cyanate aminohydrolase (EC 4.2.1.104), encoded by SEED_fig_6666666_289154_peg_3005.
- Allantoin + H2O -> Allantoate + H+ in the cytosol. Allantoinase (EC 3.5.2.5), encoded by SEED_fig_6666666_289154_peg_1621 or SEED_fig_6666666_289154_peg_2460 or SEED_fig_6666666_289154_peg_536.
- CO2 + H2O <-> Carbonic acid in the cytosol. Carboxylic acid dissociation, encoded by SEED_fig_6666666_289154_peg_3429 or SEED_fig_6666666_289154_peg_3430.
- 16 ATP + 16 H2O + 4 Ferredoxin (reduced form 4:2) + Nitrogen -> 16 ADP + 6 H+ + H2 + 2 Ammonium + 16 Phosphate + 4 Ferredoxin (oxidized form 4:2) in the cytosol. Nitrogenase, encoded by SEED_fig_6666666_289154_peg_3411.
- Ubiquinol-8 [cytosol] + Nitrate [periplasm] -> Ubiquinone-8 [cytosol] + H2O [periplasm] + Nitrite [periplasm]. Nitrate reductase (Ubiquinol-8), encoded by SEED_fig_6666666_289154_peg_80.
- NADH + 2 Nitric oxide + 2 O2 -> H+ + NAD+ + 2 Nitrate in the cytosol. Nitric oxide dioxygenase (EC 1.14.12.17), encoded by SEED_fig_6666666_289154_peg_58.
- 2 H+ + Nitrate + 2 Reduced ferredoxin -> H2O + Nitrite + 2 Oxidized ferredoxin in the cytosol. Ferredoxin-nitrate reductase (EC 1.7.7.2), encoded by SEED_fig_6666666_289154_peg_3010.
- 4 H+ [cytosol] + Nitrate [cytosol] + 2 Ferrocytochrome C [cytosol] -> H2O [cytosol] + Nitrite [cytosol] + 2 H+ [periplasm] + 2 Ferricytochrome c [cytosol]. Nitrate reductase (Cytochrome c) periplasmic, no gene assigned.
- NADPH + 2 Nitric oxide + 2 O2 -> H+ + NADP+ + 2 Nitrate in the cytosol. Nitric oxide dioxygenase (EC 1.14.12.17), encoded by SEED_fig_6666666_289154_peg_58.
- 2 H+ + H2O + (-)-Ureidoglycolate -> CO2 + Glyoxylate + 2 Ammonium in the cytosol. Ureidoglycolate hydrolase (EC 3.5.3.19), encoded by SEED_fig_6666666_289154_peg_545.